Pathway: Metabolic pathways - Enterobacter cancerogenus (part 4 of 10)
KEGG pathway ecan01100
Organism: Enterobacter cancerogenus (Prokaryotes > Bacteria > Enterobacteria > Enterobacter)
The steps and any description are KEGG's general ones. This genome's genes are matched to them by orthology.

## Pyridoxal phosphate biosynthesis, erythrose-4P => pyridoxal-P (module M00124, complete in this genome)
7) Pyridoxine phosphate <=> Pyridoxal phosphate. Pyridoxine phosphate + Oxygen <=> Hydrogen peroxide + Pyridoxal phosphate (R00278, EC 1.4.3.5). Catalysed by pyridoxamine 5'-phosphate oxidase: pdxH (CWI88_12760).

## UDP-MurNAc biosynthesis, Fru-6P => UDP-MurNAc (module M00995, complete in this genome)
1) D-Fructose 6-phosphate <=> D-Glucosamine 6-phosphate. L-Glutamine + D-Fructose 6-phosphate <=> L-Glutamate + D-Glucosamine 6-phosphate (R00768, EC 2.6.1.16). Catalysed by glutamine---fructose-6-phosphate transaminase (isomerizing): glmS (CWI88_22780).
2) D-Glucosamine 6-phosphate <=> alpha-D-Glucosamine 1-phosphate. alpha-D-Glucosamine 1-phosphate <=> D-Glucosamine 6-phosphate (R02060, EC 5.4.2.10). Catalysed by phosphoglucosamine mutase: CWI88_02580.
3) alpha-D-Glucosamine 1-phosphate <=> N-Acetyl-alpha-D-glucosamine 1-phosphate. Acetyl-CoA + alpha-D-Glucosamine 1-phosphate <=> CoA + N-Acetyl-alpha-D-glucosamine 1-phosphate (R05332, EC 2.3.1.157). Catalysed by bifunctional UDP-N-acetylglucosamine pyrophosphorylase / glucosamine-1-phosphate N-acetyltransferase: glmU (CWI88_22770).
4) N-Acetyl-alpha-D-glucosamine 1-phosphate <=> UDP-N-acetyl-alpha-D-glucosamine. UTP + N-Acetyl-alpha-D-glucosamine 1-phosphate <=> Diphosphate + UDP-N-acetyl-alpha-D-glucosamine (R00416, EC 2.7.7.23). Catalysed by bifunctional UDP-N-acetylglucosamine pyrophosphorylase / glucosamine-1-phosphate N-acetyltransferase: glmU.
5) UDP-N-acetyl-alpha-D-glucosamine <=> UDP-N-acetyl-3-(1-carboxyvinyl)-D-glucosamine. Phosphoenolpyruvate + UDP-N-acetyl-alpha-D-glucosamine <=> UDP-N-acetyl-3-(1-carboxyvinyl)-D-glucosamine + Orthophosphate (R00660, EC 2.5.1.7). Catalysed by UDP-N-acetylglucosamine 1-carboxyvinyltransferase: murA (CWI88_02490).
6) UDP-N-acetyl-3-(1-carboxyvinyl)-D-glucosamine <=> UDP-N-acetylmuramate. UDP-N-acetylmuramate + NAD+ <=> UDP-N-acetyl-3-(1-carboxyvinyl)-D-glucosamine + NADH + H+ (R03191, EC 1.3.1.98). Catalysed by UDP-N-acetylmuramate dehydrogenase: murB (CWI88_21595). Alternatively: UDP-N-acetylmuramate + NADP+ <=> UDP-N-acetyl-3-(1-carboxyvinyl)-D-glucosamine + NADPH + H+ (R03192, EC 1.3.1.98). Catalysed by UDP-N-acetylmuramate dehydrogenase: murB.

## CMP-8eLeg5Ac7Ac biosynthesis, UDP-GlcNAc => CMP-8eLeg5Ac7Ac (module M01008, complete in this genome)
1) UDP-N-acetyl-alpha-D-glucosamine <=> UDP-2-acetamido-2,6-dideoxy-beta-L-arabino-hexos-4-ulose. UDP-N-acetyl-alpha-D-glucosamine <=> UDP-2-acetamido-2,6-dideoxy-beta-L-arabino-hexos-4-ulose + H2O (R09697, EC 4.2.1.115). Catalysed by UDP-N-acetylglucosamine 4,6-dehydratase: fnlA (CWI88_07910); UDP-N-acetylglucosamine 4,6-dehydratase: CWI88_07845.
2) UDP-2-acetamido-2,6-dideoxy-beta-L-arabino-hexos-4-ulose <=> UDP-4-amino-4,6-dideoxy-N-acetyl-beta-L-idosamine. UDP-2-acetamido-2,6-dideoxy-beta-L-arabino-hexos-4-ulose + L-Glutamate <=> UDP-4-amino-4,6-dideoxy-N-acetyl-beta-L-idosamine + 2-Oxoglutarate (R12606, EC 2.6.1.-). Catalysed by UDP-4-amino-4,6-dideoxy-N-acetyl-beta-L-idosamine transaminase / UDP-N-acetylbacillosamine transaminase: CWI88_07850.
3) UDP-4-amino-4,6-dideoxy-N-acetyl-beta-L-idosamine <=> UDP-2,4-diacetamido-2,4,6-trideoxy-beta-L-idose. UDP-4-amino-4,6-dideoxy-N-acetyl-beta-L-idosamine + Acetyl-CoA <=> UDP-2,4-diacetamido-2,4,6-trideoxy-beta-L-idose + CoA (R12561, EC 2.3.1.-). Catalysed by UDP-4-amino-4,6-dideoxy-N-acetyl-beta-L-idosamine acetyltransferase: CWI88_07865.
4) UDP-2,4-diacetamido-2,4,6-trideoxy-beta-L-idose <=> UDP-2,4-diacetamido-2,4,6-trideoxy-beta-L-gulose (R12563, EC 5.1.3.-). Catalysed by UDP-2,4-diacetamido-2,4,6-trideoxy-beta-L-idose 2-epimerase: neuC (CWI88_07855).
5) UDP-2,4-diacetamido-2,4,6-trideoxy-beta-L-gulose <=> 2,4-Diacetamido-2,4,6-trideoxy-beta-L-gulose. UDP-2,4-diacetamido-2,4,6-trideoxy-beta-L-gulose + H2O <=> 2,4-Diacetamido-2,4,6-trideoxy-beta-L-gulose + UDP (R12564, EC 3.6.1.-). Catalysed by UDP-2,4-diacetamido-2,4,6-trideoxy-beta-L-gulopyranose hydrolase / UDP-2-acetamido-4-(D-alanylamino)-2,4,6-trideoxy-alpha-D-mannopyranose hydrolase: CWI88_07870.
6) 2,4-Diacetamido-2,4,6-trideoxy-beta-L-gulose <=> 5,7-Diacetamido-3,5,7,9-tetradeoxy-L-glycero-D-galacto-non-2-ulosonic acid. 2,4-Diacetamido-2,4,6-trideoxy-beta-L-gulose + Phosphoenolpyruvate + H2O <=> 5,7-Diacetamido-3,5,7,9-tetradeoxy-L-glycero-D-galacto-non-2-ulosonic acid + Orthophosphate (R12565, EC 2.5.1.-). Catalysed by 2,4-diacetamido-2,4,6-trideoxy-beta-L-gulose transferase: neuB (CWI88_07860).
7) 5,7-Diacetamido-3,5,7,9-tetradeoxy-L-glycero-D-galacto-non-2-ulosonic acid <=> CMP-5,7-diacetamido-3,5,7,9-tetradeoxy-L-glycero-D-galacto-non-2-ulosonic acid. CTP + 5,7-Diacetamido-3,5,7,9-tetradeoxy-L-glycero-D-galacto-non-2-ulosonic acid <=> CMP-5,7-diacetamido-3,5,7,9-tetradeoxy-L-glycero-D-galacto-non-2-ulosonic acid + Diphosphate (R12568, EC 2.7.7.-). Catalysed by N,N'-diacetyl-8-epilegionaminate cytidylyltransferase: CWI88_07880.

## Tryptophan biosynthesis, chorismate => tryptophan (module M00023, complete in this genome)
1) Chorismate <=> Anthranilate. Chorismate + Ammonia <=> Anthranilate + Pyruvate + H2O (R00985, EC 4.1.3.27). Catalysed by anthranilate synthase component I: CWI88_10405; anthranilate synthase/phosphoribosyltransferase: CWI88_10400. Alternatively: Chorismate + L-Glutamine <=> Anthranilate + Pyruvate + L-Glutamate (R00986, EC 4.1.3.27). Catalysed by anthranilate synthase component I: CWI88_10405; anthranilate synthase/phosphoribosyltransferase: CWI88_10400.
2) Anthranilate <=> N-(5-Phospho-D-ribosyl)anthranilate. N-(5-Phospho-D-ribosyl)anthranilate + Diphosphate <=> Anthranilate + 5-Phospho-alpha-D-ribose 1-diphosphate (R01073, EC 2.4.2.18). Catalysed by anthranilate synthase/phosphoribosyltransferase: CWI88_10400.
3) N-(5-Phospho-D-ribosyl)anthranilate <=> 1-(2-Carboxyphenylamino)-1-deoxy-D-ribulose 5-phosphate (R03509, EC 5.3.1.24). Catalysed by indole-3-glycerol phosphate synthase / phosphoribosylanthranilate isomerase: CWI88_10395.
4) 1-(2-Carboxyphenylamino)-1-deoxy-D-ribulose 5-phosphate <=> Indoleglycerol phosphate. 1-(2-Carboxyphenylamino)-1-deoxy-D-ribulose 5-phosphate <=> Indoleglycerol phosphate + CO2 + H2O (R03508, EC 4.1.1.48). Catalysed by indole-3-glycerol phosphate synthase / phosphoribosylanthranilate isomerase: CWI88_10395.
5) Indoleglycerol phosphate <=> L-Tryptophan. L-Serine + Indoleglycerol phosphate <=> L-Tryptophan + D-Glyceraldehyde 3-phosphate + H2O (R02722, EC 4.2.1.20). Catalysed by tryptophan synthase alpha chain: CWI88_10385; tryptophan synthase beta chain: trpB (CWI88_10390).

## De novo pyrimidine biosynthesis, glutamine (+ PRPP) => UMP (module M00051, complete in this genome)
1) L-Glutamine <=> Carbamoyl phosphate. 2 ATP + L-Glutamine + HCO3- + H2O <=> 2 ADP + Orthophosphate + L-Glutamate + Carbamoyl phosphate (R00575, EC 6.3.5.5). Catalysed by carbamoyl-phosphate synthase large subunit: carB (CWI88_18750); carbamoyl-phosphate synthase small subunit: CWI88_18755.
2) Carbamoyl phosphate <=> N-Carbamoyl-L-aspartate. Carbamoyl phosphate + L-Aspartate <=> Orthophosphate + N-Carbamoyl-L-aspartate (R01397, EC 2.1.3.2). Catalysed by aspartate carbamoyltransferase catalytic subunit: CWI88_19665; aspartate carbamoyltransferase regulatory subunit: CWI88_19670.
3) N-Carbamoyl-L-aspartate <=> (S)-Dihydroorotate. (S)-Dihydroorotate + H2O <=> N-Carbamoyl-L-aspartate (R01993, EC 3.5.2.3). Catalysed by dihydroorotase: CWI88_14045, CWI88_19775.
4) (S)-Dihydroorotate <=> Orotate. (S)-Dihydroorotate + Quinone <=> Orotate + Hydroquinone (R01868, EC 1.3.5.2). Catalysed by dihydroorotate dehydrogenase: CWI88_14525.
5) Orotate + 5-Phospho-alpha-D-ribose 1-diphosphate <=> Orotidine 5'-phosphate. Orotidine 5'-phosphate + Diphosphate <=> Orotate + 5-Phospho-alpha-D-ribose 1-diphosphate (R01870, EC 2.4.2.10). Catalysed by orotate phosphoribosyltransferase: CWI88_00605.
6) Orotidine 5'-phosphate <=> UMP. Orotidine 5'-phosphate <=> UMP + CO2 (R00965, EC 4.1.1.23). Catalysed by orotidine-5'-phosphate decarboxylase: CWI88_10490.

## Glyoxylate cycle (module M00012, complete in this genome)
1) Acetyl-CoA + Oxaloacetate <=> Citrate. Reaction R00351 (gltA), as in step 1 of module M00009.
2) Citrate <=> cis-Aconitate. Reaction R01325 (acnA, acnB), as in step 2 of module M00009.
3) cis-Aconitate <=> Isocitrate. Reaction R01900 (acnA, acnB), as in step 2 of module M00009.
4) Isocitrate <=> Glyoxylate. Isocitrate <=> Succinate + Glyoxylate (R00479, EC 4.1.3.1). Catalysed by isocitrate/methylisocitrate lyase: CWI88_01305.
5) Acetyl-CoA + Glyoxylate <=> (S)-Malate. (S)-Malate + CoA <=> Acetyl-CoA + H2O + Glyoxylate (R00472, EC 2.3.3.9). Catalysed by malate synthase: CWI88_01300.
6) (S)-Malate <=> Oxaloacetate. Reaction R00342 (CWI88_02225), as in step 10 of module M00009.

## Und-P-alpha-L-Ara4N biosynthesis, UDP-Glc => UDP-L-Ara4FN => Und-P-alpha-L-Ara4N (module M00761, complete in this genome)
1) UDP-glucose <=> UDP-glucuronate. UDP-glucose + H2O + 2 NAD+ <=> UDP-glucuronate + 2 NADH + 2 H+ (R00286, EC 1.1.1.22). Catalysed by UDPglucose 6-dehydrogenase: CWI88_07950.
2) UDP-glucuronate <=> UDP-L-Ara4O. UDP-glucuronate + NAD+ <=> UDP-L-Ara4O + CO2 + NADH + H+ (R07658, EC 1.1.1.305). Catalysed by UDP-4-amino-4-deoxy-L-arabinose formyltransferase / UDP-glucuronic acid dehydrogenase (UDP-4-keto-hexauronic acid decarboxylating): CWI88_21375.
3) UDP-L-Ara4O <=> UDP-L-Ara4N. UDP-L-Ara4O + L-Glutamate <=> UDP-L-Ara4N + 2-Oxoglutarate (R07659, EC 2.6.1.87). Catalysed by UDP-4-amino-4-deoxy-L-arabinose-oxoglutarate aminotransferase: CWI88_21385.
4) UDP-L-Ara4N <=> UDP-L-Ara4FN. 10-Formyltetrahydrofolate + UDP-L-Ara4N <=> Tetrahydrofolate + UDP-L-Ara4FN (R07660, EC 2.1.2.13). Catalysed by UDP-4-amino-4-deoxy-L-arabinose formyltransferase / UDP-glucuronic acid dehydrogenase (UDP-4-keto-hexauronic acid decarboxylating): CWI88_21375.
5) UDP-L-Ara4FN <=> Undecaprenyl phosphate alpha-L-Ara4FN. UDP-L-Ara4FN + di-trans,poly-cis-Undecaprenyl phosphate <=> Undecaprenyl phosphate alpha-L-Ara4FN + UDP (R07661, EC 2.4.2.53). Catalysed by undecaprenyl-phosphate 4-deoxy-4-formamido-L-arabinose transferase: CWI88_21380.
6) Undecaprenyl phosphate alpha-L-Ara4FN <=> Undecaprenyl phosphate alpha-L-Ara4N. Undecaprenyl phosphate alpha-L-Ara4FN + H2O <=> Undecaprenyl phosphate alpha-L-Ara4N + Formate (R07662, EC 3.5.1.-). Catalysed by undecaprenyl phosphate-alpha-L-ara4FN deformylase: CWI88_21370.

## Trehalose biosynthesis, D-glucose-1P => trehalose (module M00565, complete in this genome)
1) D-Glucose 1-phosphate <=> ADP-glucose. ATP + D-Glucose 1-phosphate <=> Diphosphate + ADP-glucose (R00948, EC 2.7.7.27). Catalysed by glucose-1-phosphate adenylyltransferase: glgC (CWI88_21120).
2) ADP-glucose <=> Amylose. ADP-glucose + Amylose <=> ADP + Amylose (R02421, EC 2.4.1.21). Catalysed by starch synthase: CWI88_21115.
3) Amylose <=> Starch (R02110, EC 2.4.1.18). Catalysed by 1,4-alpha-glucan branching enzyme: CWI88_21130.
4) Starch <=> Maltodextrin. Starch + n H2O <=> (n+1) Maltodextrin (R11261, EC 3.2.1.68). Catalysed by isoamylase: glgX (CWI88_11505).
5) Maltodextrin <=> 1-alpha-D-[(1->4)-alpha-D-Glucosyl](n-1)-alpha-D-glucopyranoside (R01824, EC 5.4.99.15). Catalysed by (1->4)-alpha-D-glucan 1-alpha-D-glucosylmutase: treY (CWI88_11500).
6) 1-alpha-D-[(1->4)-alpha-D-Glucosyl](n-1)-alpha-D-glucopyranoside <=> alpha,alpha-Trehalose. 1-alpha-D-[(1->4)-alpha-D-Glucosyl](n-1)-alpha-D-glucopyranoside + H2O <=> alpha,alpha-Trehalose + Maltodextrin (R11256, EC 3.2.1.141). Catalysed by maltooligosyltrehalose trehalohydrolase: treZ (CWI88_11495).

## Pyrimidine deoxyribonucleotide biosynthesis, UDP => dTTP (module M00938, complete in this genome)
1) UDP <=> dUDP. Reaction R02018 (CWI88_05030, CWI88_06970, nrdF, CWI88_06965), as in step 7 of module M00053.
2) dUDP <=> dUTP. Reaction R02331 (CWI88_05945), as in step 8 of module M00053.
3) dUTP <=> dUMP. dUTP + H2O <=> dUMP + Diphosphate (R02100, EC 3.6.1.23). Catalysed by dUTP diphosphatase: CWI88_00615.
4) dUMP <=> dTMP. dUMP + 5,10-Methylenetetrahydrofolate <=> Dihydrofolate + dTMP (R02101, EC 2.1.1.45). Catalysed by thymidylate synthase: CWI88_04375.
5) dTMP <=> dTDP. ATP + dTMP <=> ADP + dTDP (R02094, EC 2.7.4.9). Catalysed by dTMP kinase: CWI88_13860.
6) dTDP <=> dTTP. ATP + dTDP <=> ADP + dTTP (R02093, EC 2.7.4.6). Catalysed by nucleoside-diphosphate kinase: CWI88_05945.

## Ornithine biosynthesis, glutamate => ornithine (module M00028, complete in this genome)
1) L-Glutamate <=> N-Acetyl-L-glutamate. Acetyl-CoA + L-Glutamate <=> CoA + N-Acetyl-L-glutamate (R00259, EC 2.3.1.1). Catalysed by amino-acid N-acetyltransferase: CWI88_04420.
2) N-Acetyl-L-glutamate <=> N-Acetyl-L-glutamate 5-phosphate. ATP + N-Acetyl-L-glutamate <=> ADP + N-Acetyl-L-glutamate 5-phosphate (R02649, EC 2.7.2.8). Catalysed by acetylglutamate kinase: argB (CWI88_22135).
3) N-Acetyl-L-glutamate 5-phosphate <=> N-Acetyl-L-glutamate 5-semialdehyde. N-Acetyl-L-glutamate 5-semialdehyde + Orthophosphate + NADP+ <=> N-Acetyl-L-glutamate 5-phosphate + NADPH + H+ (R03443, EC 1.2.1.38). Catalysed by N-acetyl-gamma-glutamyl-phosphate reductase: CWI88_22140.
4) N-Acetyl-L-glutamate 5-semialdehyde <=> N-Acetylornithine. N-Acetylornithine + 2-Oxoglutarate <=> N-Acetyl-L-glutamate 5-semialdehyde + L-Glutamate (R02283, EC 2.6.1.11). Catalysed by acetylornithine/N-succinyldiaminopimelate aminotransferase: CWI88_20845.
5) N-Acetylornithine <=> L-Ornithine. N-Acetylornithine + H2O <=> Acetate + L-Ornithine (R00669, EC 3.5.1.16). Catalysed by acetylornithine deacetylase: CWI88_22145.

## Guanine ribonucleotide biosynthesis, IMP => GDP,GTP (module M00050, complete in this genome)
1) IMP <=> Xanthosine 5'-phosphate. IMP + NAD+ + H2O <=> Xanthosine 5'-phosphate + NADH + H+ (R01130, EC 1.1.1.205). Catalysed by IMP dehydrogenase: CWI88_06015.
2) Xanthosine 5'-phosphate <=> GMP. ATP + Xanthosine 5'-phosphate + Ammonia <=> AMP + Diphosphate + GMP (R01230, EC 6.3.5.2). Catalysed by GMP synthase (glutamine-hydrolysing): guaA (CWI88_06020). Alternatively: ATP + Xanthosine 5'-phosphate + L-Glutamine + H2O <=> AMP + Diphosphate + GMP + L-Glutamate (R01231, EC 6.3.5.2). Catalysed by GMP synthase (glutamine-hydrolysing): guaA.
3) GMP <=> GDP. ATP + GMP <=> ADP + GDP (R00332, EC 2.7.4.8). Catalysed by guanylate kinase: CWI88_00580.
4) GDP <=> GTP. ATP + GDP <=> ADP + GTP (R00330, EC 2.7.4.6). Catalysed by nucleoside-diphosphate kinase: CWI88_05945.

## Pyrimidine ribonucleotide biosynthesis, UMP => UDP/UTP,CDP/CTP (module M00052, complete in this genome)
1) UMP <=> UDP. ATP + UMP <=> ADP + UDP (R00158, EC 2.7.4.22). Catalysed by uridylate kinase: CWI88_18075.
2) UDP <=> UTP. ATP + UDP <=> ADP + UTP (R00156, EC 2.7.4.6). Catalysed by nucleoside-diphosphate kinase: CWI88_05945.
3) UTP <=> CTP. ATP + UTP + Ammonia <=> ADP + Orthophosphate + CTP (R00571, EC 6.3.4.2). Catalysed by CTP synthase: pyrG (CWI88_04585). Alternatively: ATP + UTP + L-Glutamine + H2O <=> ADP + Orthophosphate + CTP + L-Glutamate (R00573, EC 6.3.4.2). Catalysed by CTP synthase: pyrG.
4) CTP <=> CDP. ATP + CDP <=> ADP + CTP (R00570, EC 2.7.4.6). Catalysed by nucleoside-diphosphate kinase: CWI88_05945.

## GABA biosynthesis, prokaryotes, putrescine => GABA (module M00136, complete in this genome)
1) Putrescine <=> gamma-L-Glutamylputrescine. ATP + L-Glutamate + Putrescine <=> ADP + Orthophosphate + gamma-L-Glutamylputrescine (R07414, EC 6.3.1.11). Catalysed by gamma-glutamylputrescine synthase: CWI88_14355.
2) gamma-L-Glutamylputrescine <=> gamma-Glutamyl-gamma-aminobutyraldehyde. gamma-L-Glutamylputrescine + H2O + Oxygen <=> gamma-Glutamyl-gamma-aminobutyraldehyde + Ammonia + Hydrogen peroxide (R07415, EC 1.4.3.-). Catalysed by gamma-glutamylputrescine oxidase: CWI88_14375.
3) gamma-Glutamyl-gamma-aminobutyraldehyde <=> 4-(L-gamma-Glutamylamino)butanoate. gamma-Glutamyl-gamma-aminobutyraldehyde + NAD+ + H2O <=> 4-(L-gamma-Glutamylamino)butanoate + NADH + H+ (R07417, EC 1.2.1.99). Catalysed by 4-(gamma-glutamylamino)butanal dehydrogenase: CWI88_14310, CWI88_14370. Alternatively: gamma-Glutamyl-gamma-aminobutyraldehyde + NADP+ + H2O <=> 4-(L-gamma-Glutamylamino)butanoate + NADPH + H+ (R07418, EC 1.2.1.99). Catalysed by 4-(gamma-glutamylamino)butanal dehydrogenase: CWI88_14310, CWI88_14370.
4) 4-(L-gamma-Glutamylamino)butanoate <=> 4-Aminobutanoate. 4-(L-gamma-Glutamylamino)butanoate + H2O <=> 4-Aminobutanoate + L-Glutamate (R07419, EC 3.5.1.94). Catalysed by gamma-glutamyl-gamma-aminobutyrate hydrolase: CWI88_14360.

## Glucuronate degradation, glucuronate => pyruvate + glyceraldehyde-3P (module M00061, complete in this genome)
1) D-Glucuronate <=> D-Fructuronate (R01482, EC 5.3.1.12). Catalysed by glucuronate isomerase: CWI88_02940.
2) D-Fructuronate <=> D-Mannonate. D-Mannonate + NAD+ <=> D-Fructuronate + NADH + H+ (R02454, EC 1.1.1.57). Catalysed by fructuronate reductase: CWI88_12335.
3) D-Mannonate <=> 2-Dehydro-3-deoxy-D-gluconate. D-Mannonate <=> 2-Dehydro-3-deoxy-D-gluconate + H2O (R05606, EC 4.2.1.8). Catalysed by mannonate dehydratase: uxuA (CWI88_07260); mannonate dehydratase: CWI88_12350.
4) 2-Dehydro-3-deoxy-D-gluconate <=> 2-Dehydro-3-deoxy-6-phospho-D-gluconate. ATP + 2-Dehydro-3-deoxy-D-gluconate <=> ADP + 2-Dehydro-3-deoxy-6-phospho-D-gluconate (R01541, EC 2.7.1.45). Catalysed by 2-dehydro-3-deoxygluconokinase: CWI88_01025, CWI88_21520.
5) 2-Dehydro-3-deoxy-6-phospho-D-gluconate <=> Pyruvate + D-Glyceraldehyde 3-phosphate. 2-Dehydro-3-deoxy-6-phospho-D-gluconate <=> D-Glyceraldehyde 3-phosphate + Pyruvate (R05605, EC 4.1.2.14). Catalysed by 2-dehydro-3-deoxyphosphogluconate aldolase / (4S)-4-hydroxy-2-oxoglutarate aldolase: CWI88_09140.

## ADP-LDmanHep biosynthesis, sedoheptulose-7P => ADP-LDmanHep (module M00064, complete in this genome)
1) Sedoheptulose 7-phosphate <=> D-glycero-beta-D-manno-Heptose 7-phosphate (R05645, EC 5.3.1.28). Catalysed by D-sedoheptulose 7-phosphate isomerase: gmhA (CWI88_17795).
2) D-glycero-beta-D-manno-Heptose 7-phosphate <=> D-glycero-beta-D-manno-Heptose 1,7-bisphosphate. ATP + D-glycero-beta-D-manno-Heptose 7-phosphate <=> ADP + D-glycero-beta-D-manno-Heptose 1,7-bisphosphate (R05646, EC 2.7.1.167). Catalysed by D-beta-D-heptose 7-phosphate kinase / D-beta-D-heptose 1-phosphate adenosyltransferase: CWI88_03170.
3) D-glycero-beta-D-manno-Heptose 1,7-bisphosphate <=> D-glycero-beta-D-manno-Heptose 1-phosphate. D-glycero-beta-D-manno-Heptose 1,7-bisphosphate + H2O <=> D-glycero-beta-D-manno-Heptose 1-phosphate + Orthophosphate (R05647, EC 3.1.3.82). Catalysed by D-glycero-D-manno-heptose 1,7-bisphosphate phosphatase: CWI88_17930.
4) D-glycero-beta-D-manno-Heptose 1-phosphate <=> ADP-D-glycero-beta-D-manno-heptose. ATP + D-glycero-beta-D-manno-Heptose 1-phosphate <=> Diphosphate + ADP-D-glycero-beta-D-manno-heptose (R05644, EC 2.7.7.70). Catalysed by D-beta-D-heptose 7-phosphate kinase / D-beta-D-heptose 1-phosphate adenosyltransferase: CWI88_03170.
5) ADP-D-glycero-beta-D-manno-heptose <=> ADP-L-glycero-beta-D-manno-heptose (R05176, EC 5.1.3.20). Catalysed by ADP-L-glycero-D-manno-heptose 6-epimerase: CWI88_00710.

## Pantothenate biosynthesis, valine/L-aspartate => pantothenate (module M00119, complete in this genome)
1) L-Valine <=> 3-Methyl-2-oxobutanoic acid. Reaction R01214 (CWI88_22030), as in step 5 of module M00019.
2) 3-Methyl-2-oxobutanoic acid <=> 2-Dehydropantoate. 5,10-Methylenetetrahydrofolate + 3-Methyl-2-oxobutanoic acid + H2O <=> Tetrahydrofolate + 2-Dehydropantoate (R01226, EC 2.1.2.11). Catalysed by 3-methyl-2-oxobutanoate hydroxymethyltransferase: panB (CWI88_18250).
3) 2-Dehydropantoate <=> (R)-Pantoate. (R)-Pantoate + NADP+ <=> 2-Dehydropantoate + NADPH + H+ (R02472, EC 1.1.1.169). Catalysed by 2-dehydropantoate 2-reductase: CWI88_17380.
4) New starting compound: L-Aspartate <=> beta-Alanine. L-Aspartate <=> beta-Alanine + CO2 (R00489, EC 4.1.1.11). Catalysed by aspartate 1-decarboxylase: panD (CWI88_18260).
5) (R)-Pantoate + beta-Alanine <=> Pantothenate. ATP + (R)-Pantoate + beta-Alanine <=> AMP + Diphosphate + Pantothenate (R02473, EC 6.3.2.1). Catalysed by pantoate--beta-alanine ligase: CWI88_18255.

## Coenzyme A biosynthesis, pantothenate => CoA (module M00120, complete in this genome)
1) Pantothenate <=> D-4'-Phosphopantothenate. ATP + Pantothenate <=> ADP + D-4'-Phosphopantothenate (R03018, EC 2.7.1.33). Catalysed by type I pantothenate kinase: CWI88_01115.
2) D-4'-Phosphopantothenate <=> (R)-4'-Phosphopantothenoyl-L-cysteine. CTP + D-4'-Phosphopantothenate + L-Cysteine <=> CMP + Diphosphate + (R)-4'-Phosphopantothenoyl-L-cysteine (R04231, EC 6.3.2.5). Catalysed by phosphopantothenoylcysteine decarboxylase / phosphopantothenate---cysteine ligase: coaBC (CWI88_00620).
3) (R)-4'-Phosphopantothenoyl-L-cysteine <=> Pantetheine 4'-phosphate. (R)-4'-Phosphopantothenoyl-L-cysteine <=> Pantetheine 4'-phosphate + CO2 (R03269, EC 4.1.1.36). Catalysed by phosphopantothenoylcysteine decarboxylase / phosphopantothenate---cysteine ligase: coaBC.
4) Pantetheine 4'-phosphate <=> Dephospho-CoA. ATP + Pantetheine 4'-phosphate <=> Diphosphate + Dephospho-CoA (R03035, EC 2.7.7.3). Catalysed by pantetheine-phosphate adenylyltransferase: CWI88_00645.
5) Dephospho-CoA <=> CoA. ATP + Dephospho-CoA <=> ADP + CoA (R00130, EC 2.7.1.24). Catalysed by dephospho-CoA kinase: CWI88_18450.

## Biotin biosynthesis, pimeloyl-ACP/CoA => biotin (module M00123, complete in this genome)
1) Pimeloyl-[acyl-carrier protein] <=> 8-Amino-7-oxononanoate. Pimeloyl-[acyl-carrier protein] + L-Alanine <=> 8-Amino-7-oxononanoate + Acyl-carrier protein + CO2 (R10124, EC 2.3.1.47). Catalysed by 8-amino-7-oxononanoate synthase: bioF (CWI88_15570).
2) New starting compound: Pimeloyl-CoA <=> 8-Amino-7-oxononanoate. Pimeloyl-CoA + L-Alanine <=> 8-Amino-7-oxononanoate + CoA + CO2 (R03210, EC 2.3.1.47). Catalysed by 8-amino-7-oxononanoate synthase: bioF.
3) 8-Amino-7-oxononanoate <=> 7,8-Diaminononanoate. S-Adenosyl-L-methionine + 8-Amino-7-oxononanoate <=> S-Adenosyl-4-methylthio-2-oxobutanoate + 7,8-Diaminononanoate (R03231, EC 2.6.1.62). Catalysed by adenosylmethionine---8-amino-7-oxononanoate aminotransferase: CWI88_15580.
4) 7,8-Diaminononanoate <=> Dethiobiotin. ATP + 7,8-Diaminononanoate + CO2 <=> ADP + Orthophosphate + Dethiobiotin (R03182, EC 6.3.3.3). Catalysed by dethiobiotin synthetase: CWI88_12465, bioD (CWI88_15560).
5) Dethiobiotin <=> Biotin. Dethiobiotin + Sulfur donor + 2 S-Adenosyl-L-methionine + 2 e- + 2 H+ <=> Biotin + 2 L-Methionine + 2 5'-Deoxyadenosine (R01078, EC 2.8.1.6). Catalysed by biotin synthase: CWI88_15575.

## Homoprotocatechuate degradation, homoprotocatechuate => 2-oxohept-3-enedioate (module M00533, complete in this genome)
1) 3,4-Dihydroxyphenylacetate <=> 2-Hydroxy-5-carboxymethylmuconate semialdehyde. 3,4-Dihydroxyphenylacetate + Oxygen <=> 2-Hydroxy-5-carboxymethylmuconate semialdehyde (R03303, EC 1.13.11.15). Catalysed by 3,4-dihydroxyphenylacetate 2,3-dioxygenase: hpaD (CWI88_19265).
2) 2-Hydroxy-5-carboxymethylmuconate semialdehyde <=> 5-Carboxymethyl-2-hydroxymuconate. 2-Hydroxy-5-carboxymethylmuconate semialdehyde + NAD+ + H2O <=> 5-Carboxymethyl-2-hydroxymuconate + NADH + H+ (R04418, EC 1.2.1.60). Catalysed by 5-carboxymethyl-2-hydroxymuconic-semialdehyde dehydrogenase: hpaE (CWI88_19260).
3) 5-Carboxymethyl-2-hydroxymuconate <=> 5-Carboxy-2-oxohept-3-enedioate (R04379, EC 5.3.3.10). Catalysed by 5-carboxymethyl-2-hydroxymuconate isomerase: CWI88_19270.
4) 5-Carboxy-2-oxohept-3-enedioate <=> 2-Hydroxyhepta-2,4-dienedioate. 5-Carboxy-2-oxohept-3-enedioate <=> 2-Hydroxyhepta-2,4-dienedioate + CO2 (R04380, EC 4.1.1.68). Catalysed by 5-oxopent-3-ene-1,2,5-tricarboxylate decarboxylase / 2-hydroxyhepta-2,4-diene-1,7-dioate isomerase: CWI88_19255.
5) 2-Hydroxyhepta-2,4-dienedioate <=> 2-Oxohept-3-enedioate. 2-Oxohept-3-enedioate <=> 2-Hydroxyhepta-2,4-dienedioate (R04134, EC 5.3.3.-). Catalysed by 5-oxopent-3-ene-1,2,5-tricarboxylate decarboxylase / 2-hydroxyhepta-2,4-diene-1,7-dioate isomerase: CWI88_19255.

## Ascorbate degradation, ascorbate => D-xylulose-5P (module M00550, complete in this genome)
1) Ascorbate <=> L-Ascorbate 6-phosphate. Protein N(pi)-phospho-L-histidine + Ascorbate <=> Protein histidine + L-Ascorbate 6-phosphate (R07671, EC 2.7.1.194). Catalysed by ascorbate PTS system EIIA or EIIAB component: CWI88_06700, CWI88_20075; ascorbate PTS system EIIB component: CWI88_06705, CWI88_20080; ascorbate PTS system EIIC component: CWI88_06710, CWI88_20085.
2) L-Ascorbate 6-phosphate <=> 3-Dehydro-L-gulonate 6-phosphate. L-Ascorbate 6-phosphate + H2O <=> 3-Dehydro-L-gulonate 6-phosphate (R07677, EC 3.1.1.-). Catalysed by L-ascorbate 6-phosphate lactonase: CWI88_20090.
3) 3-Dehydro-L-gulonate 6-phosphate <=> L-Xylulose 5-phosphate. 3-Dehydro-L-gulonate 6-phosphate + H+ <=> L-Xylulose 5-phosphate + CO2 (R07125, EC 4.1.1.85). Catalysed by 3-dehydro-L-gulonate-6-phosphate decarboxylase: sgbH (CWI88_00885), ulaD (CWI88_20070).
4) L-Xylulose 5-phosphate <=> L-Ribulose 5-phosphate. L-Ribulose 5-phosphate <=> L-Xylulose 5-phosphate (R03244, EC 5.1.3.22). Catalysed by L-ribulose-5-phosphate 3-epimerase: CWI88_00880, CWI88_20065.
5) L-Ribulose 5-phosphate <=> D-Xylulose 5-phosphate (R05850, EC 5.1.3.4). Catalysed by L-ribulose-5-phosphate 4-epimerase: araD (CWI88_00875), araD (CWI88_18665), araD (CWI88_20060).

## Galactonate degradation, De Ley-Doudoroff pathway, galactonate => glycerate-3P (module M00552, complete in this genome)
1) D-Galactonate <=> 2-Dehydro-3-deoxy-D-galactonate. D-Galactonate <=> 2-Dehydro-3-deoxy-D-galactonate + H2O (R03033, EC 4.2.1.6). Catalysed by galactonate dehydratase: CWI88_00045.
2) 2-Dehydro-3-deoxy-D-galactonate <=> 2-Dehydro-3-deoxy-6-phospho-D-galactonate. ATP + 2-Dehydro-3-deoxy-D-galactonate <=> ADP + 2-Dehydro-3-deoxy-6-phospho-D-galactonate (R03387, EC 2.7.1.58). Catalysed by 2-dehydro-3-deoxygalactonokinase: CWI88_00035.
3) 2-Dehydro-3-deoxy-6-phospho-D-galactonate <=> D-Glyceraldehyde 3-phosphate. 2-Dehydro-3-deoxy-6-phospho-D-galactonate <=> Pyruvate + D-Glyceraldehyde 3-phosphate (R01064, EC 4.1.2.21). Catalysed by 2-dehydro-3-deoxyphosphogalactonate aldolase: CWI88_00040.
4) D-Glyceraldehyde 3-phosphate <=> 3-Phospho-D-glyceroyl phosphate. Reaction R01061 (gap, CWI88_13520), as in step 6 of module M00001.
5) 3-Phospho-D-glyceroyl phosphate <=> 3-Phospho-D-glycerate. Reaction R01512 (CWI88_03975), as in step 7 of module M00001.

## Galacturonate degradation, bacteria, galacturonate => pyruvate + glyceraldehyde-3P (module M00631, complete in this genome)
1) D-Galacturonate <=> D-Tagaturonate (R01983, EC 5.3.1.12). Catalysed by glucuronate isomerase: CWI88_02940.
2) D-Tagaturonate <=> D-Altronate. D-Altronate + NAD+ <=> D-Tagaturonate + NADH + H+ (R02555, EC 1.1.1.58). Catalysed by tagaturonate reductase: CWI88_11610.
3) D-Altronate <=> 2-Dehydro-3-deoxy-D-gluconate. D-Altronate <=> 2-Dehydro-3-deoxy-D-gluconate + H2O (R01540, EC 4.2.1.7). Catalysed by altronate hydrolase: CWI88_02945.
4) 2-Dehydro-3-deoxy-D-gluconate <=> 2-Dehydro-3-deoxy-6-phospho-D-gluconate. Reaction R01541 (CWI88_01025, CWI88_21520), as in step 4 of module M00061.
5) 2-Dehydro-3-deoxy-6-phospho-D-gluconate <=> Pyruvate + D-Glyceraldehyde 3-phosphate. Reaction R05605 (CWI88_09140), as in step 5 of module M00061.

## Arginine succinyltransferase pathway, arginine => glutamate (module M00879, complete in this genome)
1) L-Arginine <=> N2-Succinyl-L-arginine. Succinyl-CoA + L-Arginine <=> CoA + N2-Succinyl-L-arginine (R00832, EC 2.3.1.109). Catalysed by arginine N-succinyltransferase: CWI88_13405.
2) N2-Succinyl-L-arginine <=> N2-Succinyl-L-ornithine. N2-Succinyl-L-arginine + 2 H2O <=> N2-Succinyl-L-ornithine + CO2 + 2 Ammonia (R04189, EC 3.5.3.23). Catalysed by succinylarginine dihydrolase: astB (CWI88_13395).
3) N2-Succinyl-L-ornithine <=> N-Succinyl-L-glutamate 5-semialdehyde. N2-Succinyl-L-ornithine + 2-Oxoglutarate <=> N-Succinyl-L-glutamate 5-semialdehyde + L-Glutamate (R04217, EC 2.6.1.81). Catalysed by succinylornithine aminotransferase: CWI88_13410.
4) N-Succinyl-L-glutamate 5-semialdehyde <=> N-Succinyl-L-glutamate. N-Succinyl-L-glutamate 5-semialdehyde + NAD+ + H2O <=> N-Succinyl-L-glutamate + NADH + H+ (R05049, EC 1.2.1.71). Catalysed by succinylglutamic semialdehyde dehydrogenase: astD (CWI88_13400).
5) N-Succinyl-L-glutamate <=> L-Glutamate. N-Succinyl-L-glutamate + H2O <=> L-Glutamate + Succinate (R00411, EC 3.5.1.96). Catalysed by succinylglutamate desuccinylase: astE (CWI88_13390).

## Molybdenum cofactor biosynthesis, GTP => molybdenum cofactor (module M00880, complete in this genome)
1) GTP <=> (8S)-3',8-Cyclo-7,8-dihydroguanosine 5'-triphosphate. GTP + S-Adenosyl-L-methionine + Reduced acceptor <=> (8S)-3',8-Cyclo-7,8-dihydroguanosine 5'-triphosphate + 5'-Deoxyadenosine + L-Methionine + Acceptor (R09394, EC 4.1.99.22). Catalysed by GTP 3',8-cyclase: CWI88_15545.
2) (8S)-3',8-Cyclo-7,8-dihydroguanosine 5'-triphosphate <=> Precursor Z. (8S)-3',8-Cyclo-7,8-dihydroguanosine 5'-triphosphate + H2O <=> Precursor Z + Diphosphate (R11372, EC 4.6.1.17). Catalysed by cyclic pyranopterin monophosphate synthase: moaC (CWI88_15535).
3) Precursor Z <=> Molybdopterin. Precursor Z + 2 Thiocarboxy-[sulfur-carrier protein] <=> Molybdopterin + 2 Sulfur-carrier protein (R09395, EC 2.8.1.12). Catalysed by molybdopterin synthase catalytic subunit: CWI88_15525.
4) Molybdopterin <=> Adenylated molybdopterin. ATP + Molybdopterin <=> Diphosphate + Adenylated molybdopterin (R09726, EC 2.7.7.75). Catalysed by molybdopterin adenylyltransferase: moaB (CWI88_15540); molybdopterin adenylyltransferase: CWI88_18885.
5) Adenylated molybdopterin <=> Molybdoenzyme molybdenum cofactor. Adenylated molybdopterin + Molybdate <=> Molybdoenzyme molybdenum cofactor + AMP + H2O (R09735, EC 2.10.1.1). Catalysed by molybdopterin molybdotransferase: CWI88_15210.

## Adenine ribonucleotide biosynthesis, IMP => ADP,ATP (module M00049, complete in this genome)
1) IMP <=> N6-(1,2-Dicarboxyethyl)-AMP. GTP + IMP + L-Aspartate <=> GDP + Orthophosphate + N6-(1,2-Dicarboxyethyl)-AMP (R01135, EC 6.3.4.4). Catalysed by adenylosuccinate synthase: CWI88_20145.
